Organism: Homo sapiens
Category: Metabolic

Steps
1. NADH + Dihydroxyacetone phosphate + Hydrogen Ion => NAD + Glycerol 3-phosphate; catalysed by Glycerol-3-phosphate dehydrogenase [NAD(+)], cytoplasmic (GPD1)
2. Docosanoyl-CoA + Glycerol 3-phosphate => Coenzyme A + LPA(22:0/0:0); catalysed by Glycerol-3-phosphate acyltransferase 1, mitochondrial (GPAM)
3. Eicosanoyl-CoA + LPA(22:0/0:0) => Coenzyme A + PA(22:0/20:0); catalysed by 1-acyl-sn-glycerol-3-phosphate acyltransferase alpha (AGPAT1)
4. Water + PA(22:0/20:0) => DG(22:0/20:0/0:0) + Phosphate; catalysed by Phosphatidate phosphatase LPIN1 (LPIN1)
5. DG(22:0/20:0/0:0) + Tetradecanoyl-CoA => Coenzyme A + TG(22:0/20:0/14:0); catalysed by Diacylglycerol O-acyltransferase 1 (DGAT1)

Linked pathways
Glycolysis via Dihydroxyacetone phosphate

Proteins
1-acyl-sn-glycerol-3-phosphate acyltransferase alpha (AGPAT1, Q99943); Diacylglycerol O-acyltransferase 1 (DGAT1, O75907); Glycerol-3-phosphate acyltransferase 1, mitochondrial (GPAM, Q9HCL2); Glycerol-3-phosphate dehydrogenase [NAD(+)], cytoplasmic (GPD1, P21695); Phosphatidate phosphatase LPIN1 (LPIN1, Q14693)

Metabolites
Coenzyme A; DG(22:0/20:0/0:0); Dihydroxyacetone phosphate; Docosanoyl-CoA; Eicosanoyl-CoA; Glycerol 3-phosphate; Hydrogen Ion; LPA(22:0/0:0); NAD; NADH; PA(22:0/20:0); Phosphate; TG(22:0/20:0/14:0); Tetradecanoyl-CoA; Water

Summary
A triglyceride (TG, triacylglycerol, TAG, or triacylglyceride) is an ester derived from glycerol and three fatty acids. Triglycerides are the main constituents of body fat in humans and other animals, as well as vegetable fat. They are also present in the blood to enable the bidirectional transference of adipose fat and blood glucose from the liver, and are a major component of human skin oils. (Wikipedia) De novo biosynthesis of triglycerides is also known as the phosphatidic acid pathway, and it is mainly associated with the liver and adipose tissue. All membrane-localized enzymes are coloured dark green in the image. First, dihydroxyacetone phosphate (or glycerone phosphate) from glycolysis is used by the cytosolic enzyme glycerol-3-phosphate dehydrogenase [NAD(+)] to synthesize sn-glycerol 3-phosphate. Second, the mitochondrial outer membrane enzyme glycerol-3-phosphate acyltransferase esterifies an acyl-group to the sn-1 position of sn-glycerol 3-phosphate to form 1-acyl-sn-glycerol 3-phosphate (lysophosphatidic acid or LPA). The next three steps are localized to the endoplasmic reticulum membrane. The enzyme 1-acyl-sn-glycerol-3-phosphate acyltransferase converts LPA into phosphatidic acid (1,2-diacyl-sn-glycerol 3-phosphate) by esterifying an acyl-group to the sn-2 position of the glycerol backbone. Next, magnesium-dependent phosphatidate phosphatase catalyzes the conversion of phosphatidic acid into diacylglycerol. Last, the enzyme diacylglycerol O-acyltransferase synthesizes triacylglycerol from diacylglycerol and a fatty acyl-CoA.

References
PMID 18238778, PMID 21873652, PMID 16214399, PMID 8944226, PMID 24549054, PMID 7772607, PMID 14702039, PMID 17974005

Pathway: De Novo Triacylglycerol Biosynthesis TG(22:0/20:0/14:0) (SMP0026494, PW027369)